Methane metabolism in an organism or community that the file does not name
Subsystem of B. fragilis ATCC 25285 (complicatedZ/CGP), a genome-scale metabolic model of an organism or community that the file does not name. It holds 4 reactions and 4 genes.
The model file names no subsystems; reactions are grouped by the subsystem or pathway that their identifiers have in BiGG, VMH, KEGG or MetaCyc, so a group may be only a fragment of its pathway.

1. S-(hydroxymethyl)glutathione synthase (rxn04791_c0), EC 4.4.1.22
   GSH + Formaldehyde <-> S-(Hydroxymethyl)glutathione  (cytosol)

2. ATP:D-fructose-6-phosphate 1-phosphotransferase (rxn00545_c0), EC 2.7.1.11
   ATP + D-fructose-6-phosphate -> ADP + H+ + D-fructose-1,6-bisphosphate  (cytosol)
   Genes: IDFEBDIA_00166

3. D-Fructose-1,6-bisphosphate 1-phosphohydrolase (rxn00549_c0), EC 3.1.3.11
   H2O + D-fructose-1,6-bisphosphate -> Phosphate + D-fructose-6-phosphate  (cytosol)
   Genes: IDFEBDIA_01815

4. D-fructose-1,6-bisphosphate D-glyceraldehyde-3-phosphate-lyase (glycerone-phosphate-forming) (rxn00786_c0), EC 4.1.2.13
   D-fructose-1,6-bisphosphate <-> Glycerone-phosphate + Glyceraldehyde3-phosphate  (cytosol)
   Genes: IDFEBDIA_03078 or IDFEBDIA_03126